AGORA2 Escherichia coli KTE68: Biotin metabolism
Organism: Escherichia coli KTE68
19 reactions and 12 genes.

- L-alanine + proton + Pimeloyl-CoA <=> 8-Amino-7-oxononanoate + Carbon dioxide + Coenzyme A in the cytosol. 8-amino-7-oxononanoate synthase (EC 2.3.1.47), no gene assigned. MetaNetX MNXR733.
- 8-Amino-7-oxononanoate + S-Adenosyl-L-methionine <=> S-Adenosyl-4-methylthio-2-oxobutanoate + 7,8-Diaminononanoate in the cytosol. adenosylmethionine-8-amino-7-oxononanoate transaminase (EC 2.6.1.62), encoded by 1182675.3.685.peg. MetaNetX MNXR700.
- ATP + Carbon dioxide + 7,8-Diaminononanoate => ADP + Dethiobiotin + 3 proton + hydrogenphosphate in the cytosol. dethiobiotin synthase (EC 6.3.3.3), encoded by 1182675.3.1855.peg or 1182675.3.689.peg. MetaNetX MNXR1455.
- S-Adenosyl-L-methionine + Dethiobiotin + Sulfur => Biotin + 5-Deoxyadenosine + proton + L-methionine in the cytosol. Biotin synthase (EC 2.8.1.6), encoded by 1182675.3.686.peg. MetaNetX MNXR81823.
- Biotin amide + Water <=> Biotin + Ammonium in the cytosol. Biotin-amide amidohydrolase, encoded by WP_001309894.1 or A1U9_RS00230.
- d-biotin d-sulfoxide + proton + Nicotinamide adenine dinucleotide - reduced => Biotin + Water + Nicotinamide adenine dinucleotide in the cytosol. Biotin sulfoxide reductase (EC 1.-.-.-), encoded by A1U9_RS02250. MetaNetX MNXR26767.
- d-biotin d-sulfoxide + proton + Nicotinamide adenine dinucleotide phosphate - reduced => Biotin + Water + Nicotinamide adenine dinucleotide phosphate in the cytosol. Biotin sulfoxide reductase (EC 1.-.-.-), encoded by A1U9_RS02250. MetaNetX MNXR26768.
- Holocarboxylase (biotin covalent bound to Lys residue of apoC) + ATP + Bicarbonate => ADP + Carboxybiotin-carboxyl-carrier protein + proton + hydrogenphosphate in the cytosol. biotin-carboxyl-carrier-protein:carbon-dioxide ligase (ADP-forming), encoded by (A1U9_RS03820 and unknown gene and A1U9_RS03815 and A1U9_RS00170) or WP_000815527.1.
- Biocytin + Water => Biotin + L-lysine in the cytosol. Biotinidase (Biotin) (EC 3.5.1.12), encoded by A1U9_RS00230 or WP_001309894.1. MetaNetX MNXR96331.
- S-Adenosyl-L-methionine + Malonyl-CoA => S-Adenosyl-L-homocysteine + Malonyl-CoA methyl ester in the cytosol. Malonyl-CoA methyltransferase BioC (EC 2.1.1.197), no gene assigned.
- proton + Malonyl-[acyl-carrier protein] + Malonyl-CoA methyl ester => 3-ketoglutaryl-ACP methyl ester + Carbon dioxide + Coenzyme A in the cytosol. Malonyl-CoA condensation catalyzed by FabH, no gene assigned.
- 3-ketoglutaryl-ACP methyl ester + proton + Nicotinamide adenine dinucleotide phosphate - reduced => 3-hydroxyglutaryl-ACP methyl ester + Nicotinamide adenine dinucleotide phosphate in the cytosol. 3-ketoacyl-ACP-reductase (FabG), no gene assigned.
- 3-hydroxyglutaryl-ACP methyl ester => Enoylglutaryl-ACP methyl ester + Water in the cytosol. 3-hydroxyacyl-ACP-dehydratase (FabZ), no gene assigned.
- Enoylglutaryl-ACP methyl ester + proton + Nicotinamide adenine dinucleotide phosphate - reduced => Glutaryl-ACP methyl ester + Nicotinamide adenine dinucleotide phosphate in the cytosol. Enoyl-ACP-reductase (FabI), no gene assigned.
- Glutaryl-ACP methyl ester + proton + Malonyl-[acyl-carrier protein] => 3-ketopimeloyl-ACP methyl ester + acyl carrier protein + Carbon dioxide in the cytosol. Glutaryl-ACP condensation catalyzed by FabB or FabF, no gene assigned.
- 3-ketopimeloyl-ACP methyl ester + proton + Nicotinamide adenine dinucleotide phosphate - reduced => 3-hydroxypimeloyl-ACP methyl ester + Nicotinamide adenine dinucleotide phosphate in the cytosol. 3-ketoacyl-ACP-reductase (FabG), no gene assigned.
- 3-hydroxypimeloyl-ACP methyl ester => Enoylpimeloyl-ACP methyl ester + Water in the cytosol. 3-hydroxyacyl-ACP-dehydratase (FabZ), no gene assigned.
- Enoylpimeloyl-ACP methyl ester + proton + Nicotinamide adenine dinucleotide phosphate - reduced => Nicotinamide adenine dinucleotide phosphate + Pimeloyl-ACP methyl ester in the cytosol. Enoyl-ACP-reductase (FabI), no gene assigned.
- Water + Pimeloyl-ACP methyl ester => proton + methanol + Pimeloyl-ACP in the cytosol. Cleavage of ester from pimeloyl-ACP methyl ester (BioH) (EC 3.1.1.85), encoded by 1182675.3.4014_4.peg.